Cardiolipin Biosynthesis CL(i-13:0/a-13:0/i-15:0/i-21:0) (SMP0055440, PW056357)

Organism: Homo sapiens
Category: Disease

Summary:
Cardiolipin (CL) is an important component of the inner mitochondrial membrane where it constitutes about 20% of the total lipid composition. It is essential for the optimal function of numerous enzymes that are involved in mitochondrial energy metabolism. (Wikipedia) Cardiolipin biosynthesis occurs mainly in the mitochondria, but there also exists an alternative synthesis route for CDP-diacylglycerol that takes place in the endoplasmic reticulum. This second route may supplement this pathway. All membrane-localized enzymes are coloured dark green in the image. First, dihydroxyacetone phosphate (or glycerone phosphate) from glycolysis is used by the cytosolic enzyme glycerol-3-phosphate dehydrogenase [NAD(+)] to synthesize sn-glycerol 3-phosphate. Second, the mitochondrial outer membrane enzyme glycerol-3-phosphate acyltransferase esterifies an acyl-group to the sn-1 position of sn-glycerol 3-phosphate to form 1-acyl-sn-glycerol 3-phosphate (lysophosphatidic acid or LPA). Third, the enzyme 1-acyl-sn-glycerol-3-phosphate acyltransferase converts LPA into phosphatidic acid (PA or 1,2-diacyl-sn-glycerol 3-phosphate) by esterifying an acyl-group to the sn-2 position of the glycerol backbone. PA is then transferred to the inner mitochondrial membrane to continue cardiolipin synthesis. Fourth, magnesium-dependent phosphatidate cytidylyltransferase catalyzes the conversion of PA into CDP-diacylglycerol. Fifth, CDP-diacylglycerol--glycerol-3-phosphate 3-phosphatidyltransferase synthesizes phosphatidylglycerophosphate (PGP). Sixth, phosphatidylglycerophosphatase and protein-tyrosine phosphatase dephosphorylates PGP to form phosphatidylglycerol (PG). Last, cardiolipin synthase catalyzes the synthesis of cardiolipin by transferring a phosphatidyl group from a second CDP-diacylglycerol to PG. It requires a divalent metal cation cofactor. Newly synthesized cardiolipins undergo remodeling, a process carried out by the enzyme tafazzin. A mutated tafazzin gene disrupts this post-synthetic remodeling and causes Barth syndrome (BTHS), an X-linked human disease (PMID: 16973164). BTHS patients seem to lack acyl specificity and consequently, many potential cardiolipin species can exist (PMID: 16226238).

Reactions:
1. NADH + Dihydroxyacetone phosphate + Hydrogen Ion => NAD + Glycerol 3-phosphate; catalysed by Glycerol-3-phosphate dehydrogenase [NAD(+)], cytoplasmic (GPD1)
2. Isotridecanoyl-CoA + Glycerol 3-phosphate => Coenzyme A + LPA(i-13:0/0:0); catalysed by Glycerol-3-phosphate acyltransferase 1, mitochondrial (GPAM)
3. Anteisotridecanoyl-CoA + LPA(i-13:0/0:0) => Coenzyme A + PA(i-13:0/a-13:0); catalysed by 1-acyl-sn-glycerol-3-phosphate acyltransferase epsilon (AGPAT5)
4. Cytidine triphosphate + PA(i-13:0/a-13:0) => CDP-DG(i-13:0/a-13:0) + Pyrophosphate; catalysed by Phosphatidate cytidylyltransferase 2 (CDS2); EC 2.7.7.41
5. CDP-DG(i-13:0/a-13:0) + Glycerol 3-phosphate => Cytidine monophosphate + PGP(i-13:0/a-13:0); catalysed by CDP-diacylglycerol--glycerol-3-phosphate 3-phosphatidyltransferase, mitochondrial (PGS1); EC 2.7.8.5
6. PGP(i-13:0/a-13:0) + Water => PG(i-13:0/a-13:0) + Phosphate; catalysed by Phosphatidylglycerophosphatase and protein-tyrosine phosphatase 1 (PTPMT1)
7. CDP-DG(i-15:0/i-21:0) + PG(i-13:0/a-13:0) => Cytidine monophosphate + CL(i-13:0/a-13:0/i-15:0/i-21:0); catalysed by Cardiolipin synthase (CRLS1)

Linked pathways:
Glycolysis via Dihydroxyacetone phosphate

Proteins:
Phosphatidate cytidylyltransferase 2 (CDS2, O95674); Cardiolipin synthase (CRLS1, Q9UJA2); CDP-diacylglycerol--glycerol-3-phosphate 3-phosphatidyltransferase, mitochondrial (PGS1, Q32NB8); Glycerol-3-phosphate acyltransferase 1, mitochondrial (GPAM, Q9HCL2); Glycerol-3-phosphate dehydrogenase [NAD(+)], cytoplasmic (GPD1, P21695); Phosphatidylglycerophosphatase and protein-tyrosine phosphatase 1 (PTPMT1, Q8WUK0); 1-acyl-sn-glycerol-3-phosphate acyltransferase epsilon (AGPAT5, Q9NUQ2)

Metabolites:
Anteisotridecanoyl-CoA; CDP-DG(i-13:0/a-13:0); CDP-DG(i-15:0/i-21:0); CL(i-13:0/a-13:0/i-15:0/i-21:0); Coenzyme A; Cytidine monophosphate; Cytidine triphosphate; Dihydroxyacetone phosphate; Glycerol 3-phosphate; Hydrogen Ion; Isotridecanoyl-CoA; LPA(i-13:0/0:0); NAD; NADH; PA(i-13:0/a-13:0); PG(i-13:0/a-13:0); PGP(i-13:0/a-13:0); Phosphate; Pyrophosphate; Water

References:
PMID 16678169, PMID 21173190, PMID 22409430, PMID 18238778, PMID 16460752, PMID 24549054, PMID 7772607, PMID 14702039, PMID 17974005